Lactobacillus apinorum strain Fhon13 (Tjmoutinho/Lactobacillus): Ubiquinone and other terpenoid-quinone biosynthesis
Organism: Apilactobacillus apinorum
7 reactions and 1 gene.
The model file names no subsystems; reactions are grouped by the subsystem or pathway that their identifiers have in BiGG, VMH, KEGG or MetaCyc, so a group may be only a fragment of its pathway.

1. L-Tyrosine:2-oxoglutarate aminotransferase, EC 2.6.1.1, 2.6.1.5, 2.6.1.57
   2-Oxoglutarate + L-Tyrosine <=> L-Glutamate + p-hydroxyphenylpyruvate  (cytosol)
   Genes: 1218495_._3_._peg_._1077

2. all-trans-octaprenyl-diphosphate:4-hydroxybenzoate 3-octaprenyltransferase, EC 2.5.1.-, 2.5.1.39
   4-Hydroxybenzoate + Farnesylfarnesylgeraniol => PPi + H+ + 3-Octaprenyl-4-hydroxybenzoate  (cytosol)

3. 3-octaprenyl-4-hydroxybenzoate carboxy-lyase, EC 4.1.1.-
   H+ + 3-Octaprenyl-4-hydroxybenzoate => CO2 + 2-Octaprenylphenol  (cytosol)

4. S-adenosyl-L-methionine:3-(all-trans-octaprenyl)benzene-1,2-diol 2-O-methyltransferase, EC 2.1.1.222
   S-Adenosyl-L-methionine + 2-Octaprenyl-6-hydroxyphenol => S-Adenosyl-homocysteine + H+ + 2-Octaprenyl-6-methoxyphenol  (cytosol)

5. rxn03397_c, EC 2.1.1.201
   S-Adenosyl-L-methionine + 2-Octaprenyl-6-methoxy-1,4-benzoquinone => S-Adenosyl-homocysteine + H+ + 2-Octaprenyl-3-methyl-6-methoxy-1,4-benzoquinone  (cytosol)

6. 2-Octaprenyl-3-methyl-6-methoxy-1,4-benzoquinone ,NADPH2:oxygen oxidoreductase, EC 1.14.13.-
   NADPH + O2 + H+ + 2-Octaprenyl-3-methyl-6-methoxy-1,4-benzoquinone => H2O + NADP + 2-Octaprenyl-3-methyl-5-hydroxy-6-methoxy-1,4-benzoquinone  (cytosol)

7. 3-demethylubiquinone-9 3-o-methyltransferase, EC 2.1.1.64
   S-Adenosyl-L-methionine + 2-Octaprenyl-3-methyl-5-hydroxy-6-methoxy-1,4-benzoquinone => S-Adenosyl-homocysteine + H+ + Ubiquinone-8  (cytosol)